Streptococcus_danieliae_DSM22233.comb (thh32/MiMiC2): 5'-deoxyadenosine degradation II
Organism: Streptococcus danieliae
4 reactions and 1 gene.
The model file names no subsystems; reactions are grouped by the subsystem or pathway that their identifiers have in BiGG, VMH, KEGG or MetaCyc, so a group may be only a fragment of its pathway.

1. S-Adenosyl-L-homocysteine homocysteinylribohydrolase, EC 3.2.2.9
   H2O + S-Adenosyl-homocysteine <=> Adenine + S-Ribosylhomocysteine  (cytosol)
   Genes: NODE_297_length_1341_cov_1.363924_454_1140

2. Methylthioadenosine methylthioribohydrolase, EC 3.2.2.9, 3.2.2.16
   H2O + 5-Methylthioadenosine <=> Adenine + 5-Methylthio-D-ribose  (cytosol)
   Genes: NODE_297_length_1341_cov_1.363924_454_1140

3. 5'-deoxyadenosine nuclosidase, EC 3.2.2.9
   H2O + 5'-Deoxyadenosine <=> Adenine + 5'-deoxyribose  (cytosol)
   Genes: NODE_297_length_1341_cov_1.363924_454_1140

4. 5'-deoxyadenosine nuclosidase, EC 3.2.2.9
   H2O + 5'-Deoxyadenosine <=> Adenine + 5-Deoxy-D-ribose  (cytosol)
   Genes: NODE_297_length_1341_cov_1.363924_454_1140